Nitrogen metabolism in Odoribacter laneus (metagenomic species pangenome msp_0216)
Subsystem of Gut microbiome atlas model msp_0216, a genome-scale metabolic model of Odoribacter laneus (metagenomic species pangenome msp_0216). It holds 5 reactions.
The model file names no subsystems; reactions are grouped by the subsystem or pathway that their identifiers have in BiGG, VMH, KEGG or MetaCyc, so a group may be only a fragment of its pathway.

- NADH + 2 H+ + Hydroxylamine → H2O + NAD + NH3 in the cytosol. Ammonia:(acceptor) oxidoreductase (EC 1.7.1.10, 1.7.99.1), no gene assigned.
- 2 H2O + R-CN ⇌ NH3 + Carboxylic acid in the cytosol. Nitrile aminohydrolase (EC 3.5.5.1, 3.5.5.2, 3.5.5.5, 3.5.5.7), no gene assigned.
- ADP + Carbamoylphosphate → ATP + H+ + Carbamate in the cytosol. ATP:carbamate phosphotransferase (EC 2.7.2.2), no gene assigned.
- H2O + 3 NAD + NH4OH → 3 NADH + 3 H+ + Nitrite in the cytosol. ammonium-hydroxide:NADP+ oxidoreductase (EC 1.7.1.4), no gene assigned.
- O2 + FMNH2 + Ethylnitronate → H2O + FMN + Acetaldehyde + Nitrite in the cytosol. ethylnitronate:oxygen 2-oxidoreductase (nitrite-forming) (EC 1.13.12.16), no gene assigned.